Terpenoid backbone biosynthesis in Lactobacillus amylovorus CAG:719
Subsystem of Lactobacillus amylovorus CAG:719 (Tjmoutinho/Lactobacillus), a genome-scale metabolic model of Lactobacillus amylovorus CAG:719. It holds 9 reactions and 8 genes.
The model file names no subsystems; reactions are grouped by the subsystem or pathway that their identifiers have in BiGG, VMH, KEGG or MetaCyc, so a group may be only a fragment of its pathway.

1. ATP:(R)-mevalonate 5-phosphotransferase (rxn01607_c), EC 2.7.1.36
   ATP + Mevalonic acid <-> ADP + H+ + 5-phosphomevalonate  (cytosol)
   Genes: 1263084_._3_._peg_._710 or 1263084_._3_._peg_._1428

2. ATP:(R)-5-phosphomevalonate phosphotransferase (rxn02322_c), EC 2.7.4.2
   ATP + H+ + 5-phosphomevalonate <-> ADP + 5-diphosphomevalonate  (cytosol)
   Genes: 1263084_._3_._peg_._708

3. ATP:(R)-5-diphosphomevalonate carboxy-lyase (adding ATP; isopentenyl-diphosphate-forming) (rxn00829_c), EC 4.1.1.33
   ATP + 5-diphosphomevalonate -> ADP + Phosphate + CO2 + Isopentenyldiphosphate  (cytosol)
   Genes: 1263084_._3_._peg_._709

4. Isopentenyl-diphosphate delta3-delta2-isomerase (rxn00830_c), EC 5.3.3.2
   Isopentenyldiphosphate <-> DMAPP  (cytosol)
   Genes: 1263084_._3_._peg_._707

5. Dimethylallyl-diphosphate:isopentenyl-diphosphate (rxn01213_c), EC 2.5.1.1
   Isopentenyldiphosphate + DMAPP -> PPi + H+ + Geranyldiphosphate  (cytosol)
   Genes: 1263084_._3_._peg_._809

6. Geranyl-diphosphate:isopentenyl-diphosphate geranyltrans-transferase (rxn01466_c), EC 2.5.1.10
   Isopentenyldiphosphate + Geranyldiphosphate -> PPi + H+ + Farnesyldiphosphate  (cytosol)
   Genes: 1263084_._3_._peg_._809 or 1263084_._3_._peg_._809

7. Undecaprenyl diphosphate synthase (rxn09345_c), EC 2.5.1.31
   8 Isopentenyldiphosphate + Farnesyldiphosphate <-> 8 PPi + 8 H+ + Bactoprenyl diphosphate  (cytosol)
   Genes: 1263084_._3_._peg_._601

8. (2E,6E)-farnesyl-diphosphate:isopentenyl-diphosphate farnesyltranstransferase (adding 3 isopentenyl units) (rxn13477_c), EC 2.5.1.83
   3 Isopentenyldiphosphate + Farnesyldiphosphate -> 3 PPi + 3 H+ + all-trans-Hexaprenyl diphosphate  (cytosol)

9. (R)-Mevalonate:NAD+ oxidoreductase (CoA-acetylating) (rxn01500_c), EC 1.1.1.88
   2 NAD + CoA + Mevalonic acid <-> 2 NADH + 2 H+ + HMG-CoA  (cytosol)
   Genes: 1263084_._3_._peg_._935

Genes: 1263084_._3_._peg_._707, 1263084_._3_._peg_._709, 1263084_._3_._peg_._710, 1263084_._3_._peg_._1428, 1263084_._3_._peg_._935, 1263084_._3_._peg_._809, 1263084_._3_._peg_._708, 1263084_._3_._peg_._601